One subsystem of workspaceTestingODEs20thAug (franciscozorrilla/Chalmers-iGEM2018), a genome-scale metabolic model of an organism or community that the file does not name: 4 reactions.

1. HMR_8662, EC 6.2.1.5
   CoA + GTP + itaconate ⇌ GDP + itaconyl-CoA + Pi  (mitochondria)

2. HMR_8663, EC 6.2.1.5
   ADP + itaconyl-CoA + Pi ⇌ ATP + CoA + itaconate  (mitochondria)

3. HMR_8667, EC 6.2.1.5
   ADP + mesaconyl-CoA + Pi ⇌ ATP + CoA + mesaconate  (mitochondria)

4. HMR_8668, EC 6.2.1.5
   CoA + GTP + mesaconate ⇌ GDP + mesaconyl-CoA + Pi  (mitochondria)

Subsystem: C5-branched dibasic acid metabolism